Bordbar2011_HumanErythrocyteMet_COBRA (SBRG/bigg_models_data): Citric Acid Cycle
Organism: an organism or community that the file does not name
3 reactions and 3 genes.

- Fumarate + H2O <=> L-Malate in the cytoplasm. fumarase (EC 4.2.1.2), encoded by Fh.1.
- L-Malate + Nicotinamide adenine dinucleotide <=> H+ + Nicotinamide adenine dinucleotide - reduced + Oxaloacetate in the cytoplasm. malate dehydrogenase (EC 1.1.1.299, 1.1.1.37), encoded by Mdh1.1.
- Isocitrate + Nicotinamide adenine dinucleotide phosphate => 2-Oxoglutarate + CO2 + Nicotinamide adenine dinucleotide phosphate - reduced in the cytoplasm. isocitrate dehydrogenase (NADP), encoded by Idh1.1.